Exchange and demand reactions in an organism or community that the file does not name (part 7 of 7)
Subsystem of modelKMX_galactosidase (edkerk/pcSecYeastSpecies), a genome-scale metabolic model of an organism or community that the file does not name. It holds 10906 reactions.

Boundary reactions, cytoplasm, closed by default: KLMA 10006 misfolding; KLMA 10007 misfolding; KLMA 10012 misfolding; KLMA 10018 misfolding; KLMA 10035 misfolding; KLMA 10036 misfolding; KLMA 10051 misfolding; KLMA 10065 misfolding; KLMA 10079 misfolding; KLMA 10090 misfolding; KLMA 10097 misfolding; KLMA 10108 misfolding; KLMA 10124 misfolding; KLMA 10126 misfolding; KLMA 10137 misfolding; KLMA 10157 misfolding; KLMA 10176 misfolding; KLMA 10179 misfolding; KLMA 10180 misfolding; KLMA 10182 misfolding; KLMA 10186 misfolding; KLMA 10189 misfolding; KLMA 10192 misfolding; KLMA 10220 misfolding; KLMA 10243 misfolding; KLMA 10253 misfolding; KLMA 10294 misfolding; KLMA 10297 misfolding; KLMA 10305 misfolding; KLMA 10313 misfolding; KLMA 10316 misfolding; KLMA 10317 misfolding; KLMA 10331 misfolding; KLMA 10341 misfolding; KLMA 10389 misfolding; KLMA 10414 misfolding; KLMA 10419 misfolding; KLMA 10433 misfolding; KLMA 10434 misfolding; KLMA 10435 misfolding; KLMA 10436 misfolding; KLMA 10458 misfolding; KLMA 10462 misfolding; KLMA 10464 misfolding; KLMA 10468 misfolding; KLMA 10481 misfolding; KLMA 10483 misfolding; KLMA 10488 misfolding; KLMA 10505 misfolding; KLMA 10511 misfolding; KLMA 10513 misfolding; KLMA 10514 misfolding; KLMA 10524 misfolding; KLMA 10537 misfolding; KLMA 10540 misfolding; KLMA 10587 misfolding; KLMA 10592 misfolding; KLMA 10633 misfolding; KLMA 10663 misfolding; KLMA 10670 misfolding; KLMA 10673 misfolding; KLMA 10677 misfolding; KLMA 10682 misfolding; KLMA 10683 misfolding; KLMA 10705 misfolding; KLMA 10714 misfolding; KLMA 10731 misfolding; KLMA 10735 misfolding; KLMA 10742 misfolding; KLMA 10747 misfolding; KLMA 10752 misfolding; KLMA 10763 misfolding; KLMA 10771 misfolding; KLMA 10781 misfolding; KLMA 10783 misfolding; KLMA 10818 misfolding; KLMA 10819 misfolding; KLMA 10832 misfolding; KLMA 20023 misfolding; KLMA 20042 misfolding; KLMA 20046 misfolding; KLMA 20050 misfolding; KLMA 20074 misfolding; KLMA 20086 misfolding; KLMA 20098 misfolding; KLMA 20110 misfolding; KLMA 20153 misfolding; KLMA 20155 misfolding; KLMA 20165 misfolding; KLMA 20181 misfolding; KLMA 20220 misfolding; KLMA 20246 misfolding; KLMA 20256 misfolding; KLMA 20259 misfolding; KLMA 20276 misfolding; KLMA 20288 misfolding; KLMA 20290 misfolding; KLMA 20296 misfolding; KLMA 20304 misfolding; KLMA 20305 misfolding; KLMA 20331 misfolding; KLMA 20332 misfolding; KLMA 20333 misfolding; KLMA 20354 misfolding; KLMA 20370 misfolding; KLMA 20377 misfolding; KLMA 20407 misfolding; KLMA 20413 misfolding; KLMA 20414 misfolding; KLMA 20431 misfolding; KLMA 20447 misfolding; KLMA 20454 misfolding; KLMA 20459 misfolding; KLMA 20473 misfolding; KLMA 20483 misfolding; KLMA 20493 misfolding; KLMA 20552 misfolding; KLMA 20566 misfolding; KLMA 20597 misfolding; KLMA 20598 misfolding; KLMA 20604 misfolding; KLMA 20619 misfolding; KLMA 20629 misfolding; KLMA 20637 misfolding; KLMA 20643 misfolding; KLMA 20665 misfolding; KLMA 20672 misfolding; KLMA 20679 misfolding; KLMA 20734 misfolding; KLMA 20752 misfolding; KLMA 20753 misfolding; KLMA 20768 misfolding; KLMA 20781 misfolding; KLMA 20796 misfolding; KLMA 20827 misfolding; KLMA 20831 misfolding; KLMA 20832 misfolding; KLMA 20834 misfolding; KLMA 30009 misfolding; KLMA 30011 misfolding; KLMA 30016 misfolding; KLMA 30018 misfolding; KLMA 30024 misfolding; KLMA 30029 misfolding; KLMA 30042 misfolding; KLMA 30047 misfolding; KLMA 30070 misfolding; KLMA 30071 misfolding; KLMA 30075 misfolding; KLMA 30086 misfolding.
Boundary reactions, cytoplasm, closed by default: KLMA 30088 misfolding; KLMA 30099 misfolding; KLMA 30111 misfolding; KLMA 30136 misfolding; KLMA 30149 misfolding; KLMA 30154 misfolding; KLMA 30168 misfolding; KLMA 30199 misfolding; KLMA 30203 misfolding; KLMA 30211 misfolding; KLMA 30225 misfolding; KLMA 30227 misfolding; KLMA 30250 misfolding; KLMA 30254 misfolding; KLMA 30275 misfolding; KLMA 30282 misfolding; KLMA 30295 misfolding; KLMA 30314 misfolding; KLMA 30341 misfolding; KLMA 30365 misfolding; KLMA 30370 misfolding; KLMA 30398 misfolding; KLMA 30403 misfolding; KLMA 30405 misfolding; KLMA 30435 misfolding; KLMA 30449 misfolding; KLMA 30450 misfolding; KLMA 30477 misfolding; KLMA 30491 misfolding; KLMA 30504 misfolding; KLMA 30523 misfolding; KLMA 30526 misfolding; KLMA 30556 misfolding; KLMA 30557 misfolding; KLMA 30562 misfolding; KLMA 30577 misfolding; KLMA 30588 misfolding; KLMA 30602 misfolding; KLMA 30634 misfolding; KLMA 30641 misfolding; KLMA 30643 misfolding; KLMA 30650 misfolding; KLMA 30671 misfolding; KLMA 30687 misfolding; KLMA 30697 misfolding; KLMA 30705 misfolding; KLMA 30709 misfolding; KLMA 30719 misfolding; KLMA 30726 misfolding; KLMA 40007 misfolding; KLMA 40016 misfolding; KLMA 40018 misfolding; KLMA 40026 misfolding; KLMA 40044 misfolding; KLMA 40046 misfolding; KLMA 40053 misfolding; KLMA 40055 misfolding; KLMA 40081 misfolding; KLMA 40090 misfolding; KLMA 40102 misfolding; KLMA 40105 misfolding; KLMA 40107 misfolding; KLMA 40115 misfolding; KLMA 40122 misfolding; KLMA 40124 misfolding; KLMA 40125 misfolding; KLMA 40133 misfolding; KLMA 40148 misfolding; KLMA 40153 misfolding; KLMA 40161 misfolding; KLMA 40163 misfolding; KLMA 40191 misfolding; KLMA 40194 misfolding; KLMA 40198 misfolding; KLMA 40218 misfolding; KLMA 40220 misfolding; KLMA 40225 misfolding; KLMA 40231 misfolding; KLMA 40268 misfolding; KLMA 40290 misfolding; KLMA 40301 misfolding; KLMA 40310 misfolding; KLMA 40338 misfolding; KLMA 40342 misfolding; KLMA 40362 misfolding; KLMA 40365 misfolding; KLMA 40378 misfolding; KLMA 40388 misfolding; KLMA 40418 misfolding; KLMA 40426 misfolding; KLMA 40472 misfolding; KLMA 40487 misfolding; KLMA 40494 misfolding; KLMA 40502 misfolding; KLMA 40510 misfolding; KLMA 40512 misfolding; KLMA 40523 misfolding; KLMA 40524 misfolding; KLMA 40526 misfolding; KLMA 40552 misfolding; KLMA 40556 misfolding; KLMA 40571 misfolding; KLMA 40587 misfolding; KLMA 50016 misfolding; KLMA 50017 misfolding; KLMA 50019 misfolding; KLMA 50022 misfolding; KLMA 50024 misfolding; KLMA 50036 misfolding; KLMA 50038 misfolding; KLMA 50048 misfolding; KLMA 50067 misfolding; KLMA 50076 misfolding; KLMA 50082 misfolding; KLMA 50084 misfolding; KLMA 50113 misfolding; KLMA 50117 misfolding; KLMA 50129 misfolding; KLMA 50151 misfolding; KLMA 50154 misfolding; KLMA 50161 misfolding; KLMA 50178 misfolding; KLMA 50183 misfolding; KLMA 50193 misfolding; KLMA 50217 misfolding; KLMA 50226 misfolding; KLMA 50229 misfolding; KLMA 50241 misfolding; KLMA 50258 misfolding; KLMA 50269 misfolding; KLMA 50270 misfolding; KLMA 50283 misfolding; KLMA 50296 misfolding; KLMA 50304 misfolding; KLMA 50315 misfolding; KLMA 50317 misfolding; KLMA 50328 misfolding; KLMA 50345 misfolding; KLMA 50347 misfolding; KLMA 50349 misfolding; KLMA 50384 misfolding; KLMA 50389 misfolding; KLMA 50402 misfolding; KLMA 50419 misfolding; KLMA 50431 misfolding; KLMA 50452 misfolding; KLMA 50459 misfolding; KLMA 50467 misfolding; KLMA 50471 misfolding; KLMA 50477 misfolding.
Boundary reactions, cytoplasm, closed by default: KLMA 50488 misfolding; KLMA 50492 misfolding; KLMA 50503 misfolding; KLMA 50519 misfolding; KLMA 50533 misfolding; KLMA 50536 misfolding; KLMA 50565 misfolding; KLMA 50575 misfolding; KLMA 50592 misfolding; KLMA 50608 misfolding; KLMA 50610 misfolding; KLMA 50613 misfolding; KLMA 50619 misfolding; KLMA 50631 misfolding; KLMA 50635 misfolding; KLMA 50636 misfolding; KLMA 60006 misfolding; KLMA 60019 misfolding; KLMA 60024 misfolding; KLMA 60029 misfolding; KLMA 60032 misfolding; KLMA 60075 misfolding; KLMA 60078 misfolding; KLMA 60082 misfolding; KLMA 60087 misfolding; KLMA 60125 misfolding; KLMA 60130 misfolding; KLMA 60131 misfolding; KLMA 60162 misfolding; KLMA 60176 misfolding; KLMA 60206 misfolding; KLMA 60219 misfolding; KLMA 60222 misfolding; KLMA 60227 misfolding; KLMA 60260 misfolding; KLMA 60261 misfolding; KLMA 60279 misfolding; KLMA 60282 misfolding; KLMA 60286 misfolding; KLMA 60301 misfolding; KLMA 60317 misfolding; KLMA 60320 misfolding; KLMA 60378 misfolding; KLMA 60382 misfolding; KLMA 60383 misfolding; KLMA 60406 misfolding; KLMA 60412 misfolding; KLMA 60413 misfolding; KLMA 60415 misfolding; KLMA 60423 misfolding; KLMA 60425 misfolding; KLMA 60427 misfolding; KLMA 60434 misfolding; KLMA 60439 misfolding; KLMA 60442 misfolding; KLMA 60445 misfolding; KLMA 60451 misfolding; KLMA 60452 misfolding; KLMA 60461 misfolding; KLMA 60464 misfolding; KLMA 60469 misfolding; KLMA 60476 misfolding; KLMA 60481 misfolding; KLMA 60514 misfolding; KLMA 70014 misfolding; KLMA 70017 misfolding; KLMA 70034 misfolding; KLMA 70044 misfolding; KLMA 70082 misfolding; KLMA 70102 misfolding; KLMA 70123 misfolding; KLMA 70127 misfolding; KLMA 70159 misfolding; KLMA 70162 misfolding; KLMA 70170 misfolding; KLMA 70179 misfolding; KLMA 70183 misfolding; KLMA 70192 misfolding; KLMA 70193 misfolding; KLMA 70219 misfolding; KLMA 70249 misfolding; KLMA 70271 misfolding; KLMA 70278 misfolding; KLMA 70281 misfolding; KLMA 70312 misfolding; KLMA 70349 misfolding; KLMA 70370 misfolding; KLMA 70371 misfolding; KLMA 70385 misfolding; KLMA 70404 misfolding; KLMA 80017 misfolding; KLMA 80018 misfolding; KLMA 80026 misfolding; KLMA 80050 misfolding; KLMA 80051 misfolding; KLMA 80059 misfolding; KLMA 80061 misfolding; KLMA 80066 misfolding; KLMA 80099 misfolding; KLMA 80113 misfolding; KLMA 80142 misfolding; KLMA 80149 misfolding; KLMA 80153 misfolding; KLMA 80165 misfolding; KLMA 80178 misfolding; KLMA 80180 misfolding; KLMA 80200 misfolding; KLMA 80294 misfolding; KLMA 80299 misfolding; KLMA 80301 misfolding; KLMA 80302 misfolding; KLMA 80306 misfolding; KLMA 80312 misfolding; KLMA 80317 misfolding; KLMA 80318 misfolding; KLMA 80332 misfolding; KLMA 80334 misfolding; KLMA 80339 misfolding; KLMA 80344 misfolding; KLMA 80348 misfolding; KLMA 80361 misfolding; KLMA 80367 misfolding; KLMA 80369 misfolding; KLMA 80406 misfolding; KLMA 80412 misfolding; KLMA 10112 misfolding; KLMA 10400 misfolding; KLMA 10480 misfolding; KLMA 10585 misfolding; KLMA 10588 misfolding; KLMA 10729 misfolding; KLMA 10796 misfolding; KLMA 10812 misfolding; KLMA 20078 misfolding; KLMA 20081 misfolding; KLMA 20264 misfolding; KLMA 20391 misfolding; KLMA 20450 misfolding; KLMA 20498 misfolding; KLMA 20650 misfolding; KLMA 20651 misfolding; KLMA 20714 misfolding; KLMA 30033 misfolding; KLMA 30095 misfolding; KLMA 30117 misfolding; KLMA 30171 misfolding; KLMA 30180 misfolding; KLMA 30206 misfolding; KLMA 30210 misfolding; KLMA 30270 misfolding.
Boundary reactions, cytoplasm, closed by default: KLMA 30340 misfolding; KLMA 30428 misfolding; KLMA 30484 misfolding; KLMA 30519 misfolding; KLMA 30546 misfolding; KLMA 30694 misfolding; KLMA 40185 misfolding; KLMA 40330 misfolding; KLMA 40380 misfolding; KLMA 40545 misfolding; KLMA 40560 misfolding; KLMA 50133 misfolding; KLMA 50340 misfolding; KLMA 50374 misfolding; KLMA 50404 misfolding; KLMA 50557 misfolding; KLMA 50598 misfolding; KLMA 60239 misfolding; KLMA 60342 misfolding; KLMA 60344 misfolding; KLMA 60410 misfolding; KLMA 60484 misfolding; KLMA 60508 misfolding; KLMA 60523 misfolding; KLMA 70075 misfolding; KLMA 70137 misfolding; KLMA 70168 misfolding; KLMA 70400 misfolding; KLMA 80036 misfolding; KLMA 80155 misfolding; KLMA 80173 misfolding; KLMA 80181 misfolding; KLMA 10083 misfolding; KLMA 10199 misfolding; KLMA 10275 misfolding; KLMA 10286 misfolding; KLMA 10376 misfolding; KLMA 10503 misfolding; KLMA 10507 misfolding; KLMA 10526 misfolding; KLMA 10531 misfolding; KLMA 10631 misfolding; KLMA 10694 misfolding; KLMA 10700 misfolding; KLMA 10701 misfolding; KLMA 10702 misfolding; KLMA 10719 misfolding; KLMA 10769 misfolding; KLMA 10786 misfolding; KLMA 20031 misfolding; KLMA 20053 misfolding; KLMA 20054 misfolding; KLMA 20084 misfolding; KLMA 20091 misfolding; KLMA 20112 misfolding; KLMA 20268 misfolding; KLMA 20318 misfolding; KLMA 20339 misfolding; KLMA 20340 misfolding; KLMA 20355 misfolding; KLMA 20356 misfolding; KLMA 20403 misfolding; KLMA 20409 misfolding; KLMA 20442 misfolding; KLMA 20482 misfolding; KLMA 20492 misfolding; KLMA 20495 misfolding; KLMA 20525 misfolding; KLMA 20540 misfolding; KLMA 20558 misfolding; KLMA 20590 misfolding; KLMA 20656 misfolding; KLMA 20661 misfolding; KLMA 20742 misfolding; KLMA 20760 misfolding; KLMA 20762 misfolding; KLMA 20783 misfolding; KLMA 20810 misfolding; KLMA 30059 misfolding; KLMA 30060 misfolding; KLMA 30066 misfolding; KLMA 30115 misfolding; KLMA 30184 misfolding; KLMA 30219 misfolding; KLMA 30262 misfolding; KLMA 30264 misfolding; KLMA 30457 misfolding; KLMA 30466 misfolding; KLMA 30469 misfolding; KLMA 30478 misfolding; KLMA 30493 misfolding; KLMA 30594 misfolding; KLMA 30649 misfolding; KLMA 30664 misfolding; KLMA 30712 misfolding; KLMA 40039 misfolding; KLMA 40080 misfolding; KLMA 40094 misfolding; KLMA 40189 misfolding; KLMA 40274 misfolding; KLMA 40393 misfolding; KLMA 40405 misfolding; KLMA 40415 misfolding; KLMA 40432 misfolding; KLMA 40443 misfolding; KLMA 40444 misfolding; KLMA 40452 misfolding; KLMA 40465 misfolding; KLMA 40482 misfolding; KLMA 40493 misfolding; KLMA 40530 misfolding; KLMA 40558 misfolding; KLMA 40577 misfolding; KLMA 40581 misfolding; KLMA 40609 misfolding; KLMA 50008 misfolding; KLMA 50072 misfolding; KLMA 50143 misfolding; KLMA 50146 misfolding; KLMA 50157 misfolding; KLMA 50170 misfolding; KLMA 50200 misfolding; KLMA 50210 misfolding; KLMA 50245 misfolding; KLMA 50262 misfolding; KLMA 50264 misfolding; KLMA 50288 misfolding; KLMA 50418 misfolding; KLMA 50466 misfolding; KLMA 50473 misfolding; KLMA 50474 misfolding; KLMA 50616 misfolding; KLMA 50618 misfolding; KLMA 60008 misfolding; KLMA 60025 misfolding; KLMA 60069 misfolding; KLMA 60146 misfolding; KLMA 60235 misfolding; KLMA 60313 misfolding; KLMA 60407 misfolding; KLMA 60411 misfolding; KLMA 60430 misfolding; KLMA 60438 misfolding; KLMA 60491 misfolding; KLMA 60504 misfolding; KLMA 60532 misfolding; KLMA 60540 misfolding; KLMA 70037 misfolding; KLMA 70070 misfolding; KLMA 70092 misfolding.
Boundary reactions, cytoplasm, closed by default: KLMA 70149 misfolding; KLMA 70155 misfolding; KLMA 70190 misfolding; KLMA 70234 misfolding; KLMA 70297 misfolding; KLMA 70315 misfolding; KLMA 70322 misfolding; KLMA 70358 misfolding; KLMA 70365 misfolding; KLMA 70419 misfolding; KLMA 70422 misfolding; KLMA 70440 misfolding; KLMA 80081 misfolding; KLMA 80096 misfolding; KLMA 80222 misfolding; KLMA 80354 misfolding; KLMA 80365 misfolding; KLMA 80401 misfolding; KLMA 80413 misfolding.
Boundary reactions, vacuolar membrane, leaves the system: KLMA_10102_misfolding; KLMA_20681_misfolding; KLMA_60557_misfolding; KLMA_70424_misfolding; KLMA_80233_misfolding.
Boundary reactions, mitochondrial membrane, closed by default: KLMA_10125_misfolding; KLMA_10163_misfolding; KLMA_10222_misfolding; KLMA_10581_misfolding; KLMA_10794_misfolding; KLMA_20244_misfolding; KLMA_20466_misfolding; KLMA_20608_misfolding; KLMA_40178_misfolding; KLMA_70261_misfolding; KLMA_70307_misfolding; KLMA_80408_misfolding.
Boundary reactions, mitochondrion, closed by default: KLMA 10153 misfolding; KLMA 10279 misfolding; KLMA 10336 misfolding; KLMA 10429 misfolding; KLMA 10439 misfolding; KLMA 10493 misfolding; KLMA 10564 misfolding; KLMA 10621 misfolding; KLMA 10626 misfolding; KLMA 10692 misfolding; KLMA 10695 misfolding; KLMA 10712 misfolding; KLMA 10797 misfolding; KLMA 10804 misfolding; KLMA 10807 misfolding; KLMA 20005 misfolding; KLMA 20043 misfolding; KLMA 20062 misfolding; KLMA 20105 misfolding; KLMA 20158 misfolding; KLMA 20172 misfolding; KLMA 20243 misfolding; KLMA 20278 misfolding; KLMA 20351 misfolding; KLMA 20484 misfolding; KLMA 20559 misfolding; KLMA 20568 misfolding; KLMA 20575 misfolding; KLMA 20808 misfolding; KLMA 20817 misfolding; KLMA 30013 misfolding; KLMA 30089 misfolding; KLMA 30105 misfolding; KLMA 30148 misfolding; KLMA 30196 misfolding; KLMA 30243 misfolding; KLMA 30292 misfolding; KLMA 30312 misfolding; KLMA 30424 misfolding; KLMA 30527 misfolding; KLMA 30530 misfolding; KLMA 30631 misfolding; KLMA 30654 misfolding; KLMA 30679 misfolding; KLMA 30695 misfolding; KLMA 30722 misfolding; KLMA 40047 misfolding; KLMA 40110 misfolding; KLMA 40139 misfolding; KLMA 40238 misfolding; KLMA 40259 misfolding; KLMA 40404 misfolding; KLMA 40470 misfolding; KLMA 40488 misfolding; KLMA 40624 misfolding; KLMA 50012 misfolding; KLMA 50050 misfolding; KLMA 50095 misfolding; KLMA 50104 misfolding; KLMA 50231 misfolding; KLMA 50260 misfolding; KLMA 50274 misfolding; KLMA 50297 misfolding; KLMA 50301 misfolding; KLMA 50333 misfolding; KLMA 50469 misfolding; KLMA 50493 misfolding; KLMA 50513 misfolding; KLMA 50581 misfolding; KLMA 60091 misfolding; KLMA 60167 misfolding; KLMA 60226 misfolding; KLMA 60271 misfolding; KLMA 60335 misfolding; KLMA 60357 misfolding; KLMA 60393 misfolding; KLMA 60462 misfolding; KLMA 60482 misfolding; KLMA 60527 misfolding; KLMA 60529 misfolding; KLMA 60541 misfolding; KLMA 70077 misfolding; KLMA 70175 misfolding; KLMA 70184 misfolding; KLMA 70286 misfolding; KLMA 70339 misfolding; KLMA 70359 misfolding; KLMA 70429 misfolding; KLMA 70443 misfolding; KLMA 70444 misfolding; KLMA 80028 misfolding; KLMA 80130 misfolding; KLMA 80139 misfolding; KLMA 80159 misfolding; KLMA 80221 misfolding; KLMA 80296 misfolding; KLMA 80336 misfolding; KLMA 80375 misfolding; KLMA 80395 misfolding.
Boundary reactions, nucleus, leaves the system: KLMA 10383 misfolding; KLMA 10741 misfolding; KLMA 10772 misfolding; KLMA 20408 misfolding; KLMA 20673 misfolding; KLMA 30224 misfolding; KLMA 30300 misfolding; KLMA 40344 misfolding; KLMA 40588 misfolding; KLMA 50295 misfolding; KLMA 60090 misfolding; KLMA 60114 misfolding; KLMA 60252 misfolding; KLMA 60284 misfolding; KLMA 60493 misfolding; KLMA 70448 misfolding; KLMA 10706 misfolding; KLMA 50462 misfolding; KLMA 10022 misfolding; KLMA 10031 misfolding; KLMA 10085 misfolding; KLMA 10209 misfolding; KLMA 10262 misfolding; KLMA 10302 misfolding; KLMA 10334 misfolding; KLMA 10349 misfolding; KLMA 10388 misfolding; KLMA 10405 misfolding; KLMA 10418 misfolding; KLMA 10484 misfolding; KLMA 10721 misfolding; KLMA 10791 misfolding; KLMA 20051 misfolding; KLMA 20126 misfolding; KLMA 20128 misfolding; KLMA 20139 misfolding; KLMA 20147 misfolding; KLMA 20159 misfolding; KLMA 20173 misfolding; KLMA 20192 misfolding; KLMA 20233 misfolding; KLMA 20302 misfolding; KLMA 20320 misfolding; KLMA 20359 misfolding; KLMA 20373 misfolding; KLMA 20398 misfolding; KLMA 20411 misfolding; KLMA 20437 misfolding; KLMA 20443 misfolding; KLMA 20478 misfolding; KLMA 20508 misfolding; KLMA 20630 misfolding; KLMA 20662 misfolding; KLMA 20682 misfolding; KLMA 20683 misfolding; KLMA 20693 misfolding; KLMA 20738 misfolding; KLMA 20739 misfolding; KLMA 30083 misfolding; KLMA 30128 misfolding; KLMA 30190 misfolding; KLMA 30222 misfolding; KLMA 30229 misfolding; KLMA 30307 misfolding; KLMA 30382 misfolding; KLMA 30393 misfolding; KLMA 30479 misfolding; KLMA 30507 misfolding; KLMA 30511 misfolding; KLMA 30548 misfolding; KLMA 30549 misfolding; KLMA 30656 misfolding; KLMA 40011 misfolding; KLMA 40012 misfolding; KLMA 40072 misfolding; KLMA 40168 misfolding; KLMA 40228 misfolding; KLMA 40243 misfolding; KLMA 40251 misfolding; KLMA 40302 misfolding; KLMA 40328 misfolding; KLMA 40369 misfolding; KLMA 40375 misfolding; KLMA 40422 misfolding; KLMA 40430 misfolding; KLMA 40431 misfolding; KLMA 40435 misfolding; KLMA 40500 misfolding; KLMA 40503 misfolding; KLMA 40546 misfolding; KLMA 40555 misfolding; KLMA 40579 misfolding; KLMA 40607 misfolding; KLMA 40619 misfolding; KLMA 50045 misfolding; KLMA 50057 misfolding; KLMA 50085 misfolding; KLMA 50119 misfolding; KLMA 50186 misfolding; KLMA 50208 misfolding; KLMA 50291 misfolding; KLMA 50311 misfolding; KLMA 50356 misfolding; KLMA 50378 misfolding; KLMA 50385 misfolding; KLMA 50424 misfolding; KLMA 50430 misfolding; KLMA 50445 misfolding; KLMA 50487 misfolding; KLMA 50559 misfolding; KLMA 60062 misfolding; KLMA 60122 misfolding; KLMA 60136 misfolding; KLMA 60153 misfolding; KLMA 60172 misfolding; KLMA 60179 misfolding; KLMA 60197 misfolding; KLMA 60232 misfolding; KLMA 60277 misfolding; KLMA 60396 misfolding; KLMA 70039 misfolding; KLMA 70047 misfolding; KLMA 70197 misfolding; KLMA 70235 misfolding; KLMA 70238 misfolding; KLMA 70282 misfolding; KLMA 70284 misfolding; KLMA 70290 misfolding; KLMA 70362 misfolding; KLMA 70380 misfolding; KLMA 70414 misfolding; KLMA 70415 misfolding; KLMA 70417 misfolding; KLMA 70445 misfolding; KLMA 70449 misfolding; KLMA 80023 misfolding; KLMA 80030 misfolding; KLMA 80126 misfolding; KLMA 80170 misfolding; KLMA 80194 misfolding; KLMA 80272 misfolding; KLMA 80399 misfolding; KLMA 80402 misfolding.
Boundary reactions, peroxisome, leaves the system: KLMA 10437 misfolding; KLMA 10640 misfolding; KLMA 20057 misfolding; KLMA 20263 misfolding; KLMA 20774 misfolding; KLMA 30325 misfolding; KLMA 30640 misfolding; KLMA 40083 misfolding; KLMA 60086 misfolding; KLMA 60243 misfolding; KLMA 60401 misfolding; KLMA 70426 misfolding.
Boundary reactions, vacuole, leaves the system: KLMA 30672 misfolding; KLMA 60073 misfolding; KLMA 30127 misfolding; KLMA 70054 misfolding.
Boundary reactions, endoplasmic reticulum membrane, leaves the system: sec_SRPC_complex; sec_SRC_complex; sec_SEC61C_complex; sec_SSH1C_complex; sec_SPC_complex; sec_Ssa1_Ydj1_Snl1_complex; sec_SEC61SEC63C_complex; sec_Get1_Get2_complex; sec_GPIR_complex; sec_Bst1p_complex; sec_Per1p_complex; sec_Gup1p_complex; sec_Cwh43p_Gpi7p_Mcd4p_complex; sec_Ted1p_complex; sec_Pmt2p_Pmt5p_Pmt1p_Pmt6p_Pmt4p_Pmt3p_complex; sec_OSTC_complex; sec_Cwh41p_complex; sec_Mns1p_complex; sec_Cue1p_Ubc6p_Ubc7p_Hrd1p_Hrd3p_Der1p_complex; sec_Cue1p_Ubc6p_Ubc7p_Yos9p_Hrd1p_Hrd3p_Der1p_Usa1p_complex; sec_Cue1p_Ubc6p_Ubc7p_Doa10p_complex; sec_Sbh1p_Sss1p_Ssh1p_Cdc48p_Ubx2p_Ufd1p_Npl4p_complex; sec_Sec12p_Sar1p_Sec23p_Sec24p_Emp24p_Erp1p_Erp2p_Erv25p_Bos1p_Bet1p_complex; sec_Sec13p_Sec31p_Sec16p_Sed4p_Sec5p_Sec17p_complex; sec_Sec12p_Sar1p_Sec23p_Sec24p_Bet1p_Bos1p_complex; sec_Sec12p_Sar1p_Sec23p_Sec24p_Erv29p_Bet1p_Bos1p_complex.
Boundary reactions, Golgi membrane, leaves the system: sec_Ypt1p_Uso1p_bug1p_Bet3p_Bet5p_Trs20p_Trs23p_Trs31p_Trs33p_complex[Golgi membrane]; sec_MPOLI_complex[Golgi membrane]; sec_MPoLII_complex[Golgi membrane]; sec_Kre2p_ktr1p_ktr3p_complex[Golgi membrane]; sec_Mnn1p_Mnn2p_Mnn5p_complex[Golgi membrane]; sec_Mnn1p_complex[Golgi membrane]; sec_Arf1p_Gea1p_Gea2p_Rer1p_Erd2p_Cop1p_Sec26p_Sec27p_Sec21p_Ret2p_Sec28p_Ret3p_complex[Golgi membrane]; sec_Arf1p_Pep12p_Swa2p_Chc1p_Clc1p_Apl4p_Apl2p_Apm1p_Aps1p_complex[Golgi membrane]; sec_Rer1p_Ret2p_Cop1p_Sec27p_Sec21p_Bet1p_complex[Golgi membrane].
Boundary reactions, Golgi, leaves the system: sec Och1p complex[Golgi].
Boundary reactions, lipid particle, leaves the system: KLMA_20419_misfolding.